blankName (saracardoso/Metabolic_Models): Transport reactions (part 14 of 22)
Organism: Homo sapiens
4034 reactions and 586 genes.

- cortisol [cytosol] <=> cortisol [endoplasmic reticulum]. MAR01998, no gene assigned.
- estrone [cytosol] <=> estrone [endoplasmic reticulum]. MAR02039, no gene assigned.
- estrone-2,3-quinone [cytosol] <=> estrone-2,3-quinone [endoplasmic reticulum]. MAR02066, no gene assigned.
- estrone-3,4-quinone [cytosol] <=> estrone-3,4-quinone [endoplasmic reticulum]. MAR02081, no gene assigned.
- 17beta-estradiol-3,4-quinone [cytosol] <=> 17beta-estradiol-3,4-quinone [endoplasmic reticulum]. MAR02092, no gene assigned.
- 17beta-estradiol-2,3-quinone [cytosol] <=> 17beta-estradiol-2,3-quinone [endoplasmic reticulum]. MAR02103, no gene assigned.
- leukotriene B5 [cytosol] <=> leukotriene B5 [endoplasmic reticulum]. MAR02554, no gene assigned.
- 6-phospho-D-gluconate [cytosol] => 6-phospho-D-gluconate [endoplasmic reticulum]. MAR03953, no gene assigned. Closed in the default model.
- AMP [cytosol] + ATP [endoplasmic reticulum] <=> AMP [endoplasmic reticulum] + ATP [cytosol]. MAR04846, no gene assigned. PMID 14598172, 18406340, 9759482. MetaNetX MNXR96124.
- glucose-6-phosphate [cytosol] <=> glucose-6-phosphate [endoplasmic reticulum]. MAR04856, encoded by GPI or SLC37A4. PMID 11879177, 12062448. KEGG R02739; MetaNetX MNXR99911, MNXR99915.
- ribose-5-phosphate [cytosol] <=> ribose-5-phosphate [endoplasmic reticulum]. MAR04876, no gene assigned. MetaNetX MNXR103411.
- ribulose-5-phosphate [cytosol] <=> ribulose-5-phosphate [endoplasmic reticulum]. MAR04877, no gene assigned. PMID 16756494. MetaNetX MNXR105400.
- UDP-glucose [cytosol] => UDP-glucose [endoplasmic reticulum]. MAR04878, no gene assigned. PMID 7050120. MetaNetX MNXR105071. Closed in the default model.
- H2O [cytosol] => H2O [endoplasmic reticulum]. MAR04883, no gene assigned. PMID 3888072, 4684694. Rhea 29670, 29667; MetaNetX MNXR98641. Closed in the default model.
- O2 [cytosol] <=> O2 [endoplasmic reticulum]. MAR04894, no gene assigned. MetaNetX MNXR102090.
- ADP [endoplasmic reticulum] + ATP [cytosol] => ADP [cytosol] + ATP [endoplasmic reticulum]. MAR04906, encoded by NME1-NME2 or NME3 or NME4 or NME5 or NME7 or AK9 or NME6 or NME1 or NME2. PMID 1459, 18406340, 8132483, 14598172. KEGG R00124; MetaNetX MNXR96123.
- CoA [cytosol] => CoA [endoplasmic reticulum]. MAR04913, no gene assigned. PMID 14598172. MetaNetX MNXR96815. Closed in the default model.
- CO2 [cytosol] <=> CO2 [endoplasmic reticulum]. MAR04917, no gene assigned. PMID 3888072, 911815. MetaNetX MNXR96810.
- CMP [cytosol] => CMP [endoplasmic reticulum]. MAR04941, no gene assigned. PMID 7325681. Closed in the default model.
- N-acetyl-D-mannosamine [endoplasmic reticulum] => N-acetyl-D-mannosamine [extracellular]. MAR05012, no gene assigned. MetaNetX MNXR95277. Closed in the default model.
- apoA1 [cytosol] => apoA1 [endoplasmic reticulum]. MAR05205, no gene assigned. PMID 12006608. MetaNetX MNXR105391.
- VLDL [endoplasmic reticulum] => VLDL [extracellular]. MAR05245, no gene assigned. Closed in the default model.
- VLDL => 10385 TAG-VLDL pool + VLDL remnant in the extracellular. MAR00006 (EC 3.1.1.34, 3.1.1.23), encoded by MGLL or ABHD12 or SDC1 or HSPG2 or ABHD6 or LPL or GPIHBP1. Closed in the default model.
- H2O + TAG-VLDL pool => 1,2-diacylglycerol-VLDL pool + fatty acid-VLDL pool in the extracellular. MAR00007 (EC 3.1.1.34), encoded by LPL. KEGG R02250. Closed in the default model.
- 1,2-diacylglycerol-VLDL pool + H2O => 1-acylglycerol-VLDL pool + fatty acid-VLDL pool in the extracellular. MAR00008 (EC 3.1.1.34), encoded by LPL. KEGG R02687. Closed in the default model.
- 1-acylglycerol-VLDL pool [extracellular] => 1-acylglycerol-VLDL pool [cytosol]. MAR00009, no gene assigned. Closed in the default model.
- TAG-VLDL pool [extracellular] => TAG-VLDL pool [cytosol]. Triacylglycerol Transport (EC 3.1.6.2), no gene assigned. MetaNetX MNXR104712. Closed in the default model.
- TAG-VLDL pool [cytosol] => TAG-VLDL pool [extracellular]. Export of Triglyceride, no gene assigned. Closed in the default model.
- TAG-VLDL pool [cytosol] => TAG-VLDL pool [endoplasmic reticulum]. TAG-VLDL pool transport (Cytosol to Endoplasmic reticulum), no gene assigned. Closed in the default model.
- VLDL remnant [extracellular] => VLDL remnant [lysosome]. MAR05241, encoded by LDLR.
- H+ [cytosol] + Pi [cytosol] => H+ [endoplasmic reticulum] + Pi [endoplasmic reticulum]. MAR05342, encoded by SLC17A7 or SLC17A3. PMID 8691743. Rhea 29942, 29939; MetaNetX MNXR102871. Closed in the default model.
- PPi [cytosol] => PPi [endoplasmic reticulum]. MAR05347, no gene assigned. PMID 3031070, 6253473. MetaNetX MNXR103112. Closed in the default model.
- CDP-choline [cytosol] <=> CDP-choline [endoplasmic reticulum]. MAR05354, no gene assigned. MetaNetX MNXR105436.
- glucose-6-phosphate [cytosol] + Pi [endoplasmic reticulum] => glucose-6-phosphate [endoplasmic reticulum] + Pi [cytosol]. MAR06386, encoded by SLC37A4. PMID 12811562. MetaNetX MNXR99914.
- Na+ [cytosol] + Pi [cytosol] => Na+ [endoplasmic reticulum] + Pi [endoplasmic reticulum]. MAR06387, no gene assigned. PMID 17466261. MetaNetX MNXR102849. Closed in the default model.
- Pi [endoplasmic reticulum] + PPi [cytosol] => Pi [cytosol] + PPi [endoplasmic reticulum]. MAR06388, no gene assigned. PMID 8691743. MetaNetX MNXR106329. Closed in the default model.
- alpha-tocotrienol [cytosol] => alpha-tocotrienol [endoplasmic reticulum]. MAR06425, no gene assigned. Closed in the default model.
- 13-carboxy-alpha-tocotrienol [endoplasmic reticulum] => 13-carboxy-alpha-tocotrienol [cytosol]. MAR06430, no gene assigned. Closed in the default model.
- 13-carboxy-alpha-tocotrienol [cytosol] => 13-carboxy-alpha-tocotrienol [mitochondria]. MAR06431, no gene assigned.
- 13-carboxy-gamma-tocotrienol [endoplasmic reticulum] => 13-carboxy-gamma-tocotrienol [cytosol]. MAR06445, no gene assigned. Closed in the default model.
- 13-carboxy-gamma-tocotrienol [cytosol] => 13-carboxy-gamma-tocotrienol [mitochondria]. MAR06446, no gene assigned.
- gamma-tocopherol [cytosol] => gamma-tocopherol [endoplasmic reticulum]. MAR06463, no gene assigned. Closed in the default model.
- 13-carboxy-gamma-tocopherol [cytosol] => 13-carboxy-gamma-tocopherol [endoplasmic reticulum]. MAR06468, no gene assigned. Closed in the default model.
- alpha-tocopherol [cytosol] => alpha-tocopherol [endoplasmic reticulum]. MAR06475, no gene assigned. Closed in the default model.
- 13-carboxy-alpha-tocopherol [endoplasmic reticulum] => 13-carboxy-alpha-tocopherol [cytosol]. MAR06480, no gene assigned. Closed in the default model.
- 13-carboxy-alpha-tocopherol [cytosol] => 13-carboxy-alpha-tocopherol [mitochondria]. MAR06481, no gene assigned.
- dolichyl-phosphate [endoplasmic reticulum] => dolichyl-phosphate [cytosol]. MAR07257, no gene assigned. MetaNetX MNXR97746.
- dolichol [cytosol] => dolichol [endoplasmic reticulum]. MAR07262, no gene assigned. MetaNetX MNXR97703. Closed in the default model.
- dolichyl-phosphate-D-mannose [cytosol] => dolichyl-phosphate-D-mannose [endoplasmic reticulum]. MAR07272, no gene assigned. MetaNetX MNXR97709.
- G00006 [cytosol] => G00006 [endoplasmic reticulum]. MAR07273, no gene assigned.
- SAM [cytosol] => SAM [endoplasmic reticulum]. MAR07766, no gene assigned. MetaNetX MNXR95809. Closed in the default model.
- SAH [cytosol] => SAH [endoplasmic reticulum]. MAR07768, no gene assigned. MetaNetX MNXR95626. Closed in the default model.
- NAD+ [endoplasmic reticulum] => NAD+ [cytosol]. MAR07772, no gene assigned. MetaNetX MNXR101900. Closed in the default model.
- NADH [cytosol] => NADH [endoplasmic reticulum]. MAR07776, no gene assigned. MetaNetX MNXR101881. Closed in the default model.
- NADP+ [endoplasmic reticulum] => NADP+ [cytosol]. MAR07778, no gene assigned. MetaNetX MNXR101896.
- NADPH [cytosol] => NADPH [endoplasmic reticulum]. MAR07780, no gene assigned. MetaNetX MNXR101894.
- FADH2 [cytosol] => FADH2 [endoplasmic reticulum]. MAR07789, no gene assigned. MetaNetX MNXR99212.
- FAD [endoplasmic reticulum] => FAD [cytosol]. MAR07791, no gene assigned. MetaNetX MNXR99217.
- 11-deoxycortisol [cytosol] <=> 11-deoxycortisol [endoplasmic reticulum]. MAR07929, no gene assigned. MetaNetX MNXR94673.
- 11-deoxycorticosterone [cytosol] => 11-deoxycorticosterone [endoplasmic reticulum]. MAR07933, no gene assigned. MetaNetX MNXR94674. Closed in the default model.
- pregnenolone sulfate [cytosol] => pregnenolone sulfate [endoplasmic reticulum]. MAR07947, no gene assigned. Closed in the default model.
- dehydroepiandrosterone [cytosol] => dehydroepiandrosterone [endoplasmic reticulum]. MAR07953, no gene assigned. MetaNetX MNXR97404. Closed in the default model.
- testosterone [cytosol] <=> testosterone [endoplasmic reticulum]. MAR07956, no gene assigned. MetaNetX MNXR104959.
- 6beta-hydroxytestosterone [cytosol] => 6beta-hydroxytestosterone [endoplasmic reticulum]. MAR07960, no gene assigned. MetaNetX MNXR95098. Closed in the default model.
- estrone-glucuronide [cytosol] <=> estrone-glucuronide [endoplasmic reticulum]. MAR07963, no gene assigned. MetaNetX MNXR97962.
- androsterone-glucuronide [cytosol] <=> androsterone-glucuronide [endoplasmic reticulum]. MAR07966, no gene assigned. MetaNetX MNXR95837.
- estradiol-17beta [cytosol] => estradiol-17beta [endoplasmic reticulum]. MAR07969, no gene assigned. MetaNetX MNXR97957. Closed in the default model.
- etiocholan-3alpha-ol-17-one 3-glucuronide [cytosol] <=> etiocholan-3alpha-ol-17-one 3-glucuronide [endoplasmic reticulum]. MAR07981, no gene assigned. MetaNetX MNXR95624.
- estriol [cytosol] <=> estriol [endoplasmic reticulum]. MAR07983, no gene assigned. MetaNetX MNXR97960.
- 16-glucuronide-estriol [cytosol] <=> 16-glucuronide-estriol [endoplasmic reticulum]. MAR07985, no gene assigned. MetaNetX MNXR97959.
- 5-alpha-dihydrotestosterone [cytosol] <=> 5-alpha-dihydrotestosterone [endoplasmic reticulum]. MAR07988, no gene assigned. MetaNetX MNXR95060.
- 5alpha-dihydrotestosterone-glucuronide [cytosol] <=> 5alpha-dihydrotestosterone-glucuronide [endoplasmic reticulum]. MAR07989, no gene assigned. MetaNetX MNXR95057.
- N6,N6,N6-trimethyl-L-lysine [endoplasmic reticulum] => N6,N6,N6-trimethyl-L-lysine [cytosol]. MAR08030, no gene assigned. MetaNetX MNXR104900.
- N6,N6,N6-trimethyl-L-lysine [cytosol] <=> N6,N6,N6-trimethyl-L-lysine [extracellular]. Transport of N6, N6, N6-Trimethyl-L-Lysine, Diffusion, no gene assigned.
- ebastine [cytosol] => ebastine [endoplasmic reticulum]. MAR08058, no gene assigned. MetaNetX MNXR96687. Closed in the default model.
- hydroxylated-ebastine [cytosol] => hydroxylated-ebastine [endoplasmic reticulum]. MAR08060, no gene assigned. MetaNetX MNXR97870. Closed in the default model.
- sphingosine-1-phosphate [cytosol] <=> sphingosine-1-phosphate [endoplasmic reticulum]. MAR08234, no gene assigned. MetaNetX MNXR104490.
- sphingosine [cytosol] <=> sphingosine [endoplasmic reticulum]. MAR08236, no gene assigned. MetaNetX MNXR104484.
- sphinganine-1-phosphate [cytosol] <=> sphinganine-1-phosphate [endoplasmic reticulum]. MAR08239, no gene assigned. MetaNetX MNXR104482.
- L-gulono-1,4-lactone [cytosol] => L-gulono-1,4-lactone [endoplasmic reticulum]. MAR08347, no gene assigned. MetaNetX MNXR100470. Closed in the default model.
- D-glucurono-6,3-lactone [cytosol] => D-glucurono-6,3-lactone [endoplasmic reticulum]. MAR08350, no gene assigned. MetaNetX MNXR100149. Closed in the default model.
- L-gulonate [endoplasmic reticulum] => L-gulonate [cytosol]. MAR08351, no gene assigned. MetaNetX MNXR100474.
- acetaldehyde [cytosol] <=> acetaldehyde [endoplasmic reticulum]. MAR08358, no gene assigned. MetaNetX MNXR95212.
- glucosaminyl-acylphosphatidylinositol [cytosol] => glucosaminyl-acylphosphatidylinositol [endoplasmic reticulum]. MAR08382, no gene assigned. MetaNetX MNXR99926.
- androsterone [cytosol] <=> androsterone [endoplasmic reticulum]. MAR08594, no gene assigned. MetaNetX MNXR95838.
- retinoyl-glucuronide [endoplasmic reticulum] => retinoyl-glucuronide [cytosol]. MAR08715, no gene assigned. MetaNetX MNXR104009.
- retinoyl-glucuronide [cytosol] => retinoyl-glucuronide [extracellular]. MAR08714, no gene assigned. MetaNetX MNXR104009.
- 13-cis-retinoate [cytosol] => 13-cis-retinoate [endoplasmic reticulum]. MAR08716, no gene assigned. MetaNetX MNXR103427. Closed in the default model.
- 13-cis-retinoyl-glucuronide [endoplasmic reticulum] => 13-cis-retinoyl-glucuronide [cytosol]. MAR08719, no gene assigned. MetaNetX MNXR104010. Closed in the default model.
- 13-cis-retinoyl-glucuronide [cytosol] => 13-cis-retinoyl-glucuronide [extracellular]. MAR08718, no gene assigned. MetaNetX MNXR104010.
- testosterone glucuronide [cytosol] <=> testosterone glucuronide [endoplasmic reticulum]. MAR08851, no gene assigned. MetaNetX MNXR104956.
- thromboxane A2 [cytosol] => thromboxane A2 [endoplasmic reticulum]. MAR08855, no gene assigned. MetaNetX MNXR104980. Closed in the default model.
- 4-hydroxy-17beta-estradiol [cytosol] => 4-hydroxy-17beta-estradiol [endoplasmic reticulum]. MAR08906, no gene assigned. MetaNetX MNXR100610. Closed in the default model.
- mannose [endoplasmic reticulum] => mannose [cytosol]. MAR08919, no gene assigned. MetaNetX MNXR101402.
- 1,2-diacylglycerol-LD-PE pool [endoplasmic reticulum] => 1,2-diacylglycerol-LD-PE pool [cytosol]. MAR09625, no gene assigned.
- sulfate [endoplasmic reticulum] => sulfate [cytosol]. MAR09626, no gene assigned. Rhea 34986, 34983. Closed in the default model.
- LacCer pool [endoplasmic reticulum] <=> LacCer pool [cytosol]. MAR09627, no gene assigned.
- LacCer pool [cytosol] <=> LacCer pool [extracellular]. MAR09640, no gene assigned.
- LacCer pool [cytosol] <=> LacCer pool [lysosome]. MAR08202, no gene assigned. MetaNetX MNXR99978.
- LacCer pool [cytosol] <=> LacCer pool [Golgi apparatus]. MAR08145, no gene assigned. MetaNetX MNXR99976.
- GSSG [endoplasmic reticulum] <=> GSSG [cytosol]. MAR09628, no gene assigned.
- ATP [cytosol] + GSSG [cytosol] + H2O [cytosol] => ADP [cytosol] + GSSG [extracellular] + H+ [cytosol] + Pi [cytosol]. Oxidized Glutathione Irreversible Active Transport (Rbc), no gene assigned. PMID 21749716. MetaNetX MNXR100444. Closed in the default model.
- gpi_sig [endoplasmic reticulum] <=> gpi_sig [cytosol]. MAR09629, no gene assigned.
- gpi_sig [cytosol] <=> gpi_sig [extracellular]. MAR09635, no gene assigned.
- m3gacpail_prot heparan sulfate [endoplasmic reticulum] <=> m3gacpail_prot heparan sulfate [cytosol]. MAR09630, no gene assigned.
- m3gacpail_prot heparan sulfate [cytosol] <=> m3gacpail_prot heparan sulfate [extracellular]. MAR09658, no gene assigned.
- mem2emgacpail_prot heparan sulfate [endoplasmic reticulum] <=> mem2emgacpail_prot heparan sulfate [cytosol]. MAR09631, no gene assigned.
- mem2emgacpail_prot heparan sulfate [cytosol] <=> mem2emgacpail_prot heparan sulfate [extracellular]. MAR09663, no gene assigned.
- dem2emgacpail_prot heparan sulfate [endoplasmic reticulum] <=> dem2emgacpail_prot heparan sulfate [cytosol]. MAR09632, no gene assigned.
- dem2emgacpail_prot heparan sulfate [cytosol] <=> dem2emgacpail_prot heparan sulfate [extracellular]. MAR09654, no gene assigned.
- dgpi_prot heparan sulfate [endoplasmic reticulum] <=> dgpi_prot heparan sulfate [cytosol]. MAR09633, no gene assigned.
- dgpi_prot heparan sulfate [cytosol] <=> dgpi_prot heparan sulfate [extracellular]. MAR09653, no gene assigned.
- ethanolamine-phosphate [endoplasmic reticulum] <=> ethanolamine-phosphate [cytosol]. MAR09634, no gene assigned.
- ethanolamine-phosphate [extracellular] <=> ethanolamine-phosphate [cytosol]. Transport of Ethanolamine Phosphate, no gene assigned.
- deoxycholoyl-CoA [endoplasmic reticulum] <=> deoxycholoyl-CoA [cytosol]. MAR09716, no gene assigned.
- phosphatidate-LD-PC pool [endoplasmic reticulum] => phosphatidate-LD-PC pool [cytosol]. MAR09724, no gene assigned. Closed in the default model.
- glycophosphatidylinositol-(GPI)-anchored-protein-precursor [endoplasmic reticulum] <=> glycophosphatidylinositol-(GPI)-anchored-protein-precursor [cytosol]. MAR09732, no gene assigned.
- glycophosphatidylinositol-(GPI)-anchored-protein-precursor [cytosol] <=> glycophosphatidylinositol-(GPI)-anchored-protein-precursor [extracellular]. MAR09731, no gene assigned.
- 10-formyl-THF [cytosol] => 10-formyl-THF [mitochondria]. 10-Formyltetrahydrofolate Mitochondrial Transport via Diffusion, no gene assigned. PMID 11375437. MetaNetX MNXR94672. Closed in the default model.
- 5-hydroxy-L-tryptophan [cytosol] + ATP [cytosol] + H2O [cytosol] => 5-hydroxy-L-tryptophan [extracellular] + ADP [cytosol] + H+ [cytosol] + Pi [cytosol]. 5-Hydroxy-L-Tryptophan Secretion via Secretory Vesicle (ATP Driven) (EC 1.13.11.52), encoded by SLC18A1 or SLC18A2. PMID 12827358, 15383652. MetaNetX MNXR95084. Closed in the default model.
- provitamin D3 [endoplasmic reticulum] => provitamin D3 [cytosol]. Cholesterol Precursor Intracellular Transport, no gene assigned. MetaNetX MNXR95108. Closed in the default model.
- ATP [cytosol] + H2O [cytosol] + provitamin D3 [cytosol] => ADP [cytosol] + H+ [cytosol] + Pi [cytosol] + provitamin D3 [extracellular]. Transport of Cholesta-5, 7-Dien-3Beta-Ol, Active Transport (EC 3.1.1.4), no gene assigned.
- provitamin D3 [cytosol] => provitamin D3 [extracellular]. Transport of Cholesta-5, 7-Dien-3Beta-Ol, Diffusion (EC 3.1.1.4), no gene assigned. Closed in the default model.
- acetyl-CoA [cytosol] => acetyl-CoA [endoplasmic reticulum]. Acetyl Coenzyme A Transport, encoded by SLC33A1. MetaNetX MNXR95223. Closed in the default model.
- (7Z,10Z,13Z,16Z)-docosatetraenoyl-CoA [cytosol] => (7Z,10Z,13Z,16Z)-docosatetraenoyl-CoA [peroxisome]. Fatty Acid Intracellular Transport, no gene assigned. MetaNetX MNXR95485. Closed in the default model.
- adrenaline [cytosol] + ATP [cytosol] + H2O [cytosol] => ADP [cytosol] + adrenaline [extracellular] + H+ [cytosol] + Pi [cytosol]. Adrenaline Secretion via Secretory Vesicle (ATP Driven), encoded by SLC18A1 or SLC18A2. PMID 12827358, 15383652. MetaNetX MNXR95488. Closed in the default model.
- ATP [cytosol] + H2O [cytosol] => ADP [cytosol] + H+ [lysosome] + Pi [cytosol]. V-Type ATPase, H+ Transporting, Lysosomal (EC 3.6.3.14), encoded by ((ATP6V0A4 and ATP6V0E1 and ATP6V0B and ATP6V0D2 and ATP6V0C) or (ATP6V0E1 and ATP6V0B and ATP6V0D2 and ATP6V0A2 and ATP6V0C) or (ATP6V0A4 and ATP6V0E1 and ATP6V0B and ATP6V0D1 and ATP6V0C) or (ATP6V0A1 and ATP6V0E1 and ATP6V0B and ATP6V0D2 and ATP6V0C) or (ATP6V0A1 and ATP6V0E1 and ATP6V0B and ATP6V0D1 and ATP6V0C) or (TCIRG1 and ATP6V0E1 and ATP6V0B and ATP6V0D1 and ATP6V0C) or (ATP6V0E1 and ATP6V0B and ATP6V0D1 and ATP6V0A2 and ATP6V0C) or (TCIRG1 and ATP6V0E1 and ATP6V0B and ATP6V0D2 and ATP6V0C)) and ((ATP6V1H and ATP6V1D and ATP6V1A and ATP6V1F and ATP6V1G1 and ATP6V1B2 and ATP6V1C1 and ATP6V1E2) or (ATP6V1H and ATP6V1D and ATP6V1A and ATP6V1B1 and ATP6V1F and ATP6V1G1 and ATP6V1C1 and ATP6V1E2) or (ATP6V1H and ATP6V1D and ATP6V1A and ATP6V1F and ATP6V1G1 and ATP6V1C2 and ATP6V1B2 and ATP6V1E2) or (ATP6V1H and ATP6V1D and ATP6V1A and ATP6V1F and ATP6V1E1 and ATP6V1G1 and ATP6V1B2 and ATP6V1C1) or (ATP6V1H and ATP6V1D and ATP6V1A and ATP6V1B1 and ATP6V1F and ATP6V1E1 and ATP6V1G1 and ATP6V1C1) or (ATP6V1H and ATP6V1D and ATP6V1A and ATP6V1F and ATP6V1B2 and ATP6V1C1 and ATP6V1G2 and ATP6V1E2) or (ATP6V1H and ATP6V1D and ATP6V1A and ATP6V1F and ATP6V1C2 and ATP6V1B2 and ATP6V1G2 and ATP6V1E2) or (ATP6V1H and ATP6V1D and ATP6V1A and ATP6V1F and ATP6V1E1 and ATP6V1B2 and ATP6V1C1 and ATP6V1G2) or (ATP6V1H and ATP6V1D and ATP6V1A and ATP6V1B1 and ATP6V1F and ATP6V1E1 and ATP6V1G3 and ATP6V1C1) or (ATP6V1H and ATP6V1D and ATP6V1A and ATP6V1F and ATP6V1C2 and ATP6V1B2 and ATP6V1G3 and ATP6V1E2) or (ATP6V1H and ATP6V1D and ATP6V1A and ATP6V1B1 and ATP6V1F and ATP6V1E1 and ATP6V1C2 and ATP6V1G2) or (ATP6V1H and ATP6V1D and ATP6V1A and ATP6V1B1 and ATP6V1F and ATP6V1C2 and ATP6V1G2 and ATP6V1E2) or (ATP6V1H and ATP6V1D and ATP6V1A and ATP6V1B1 and ATP6V1F and ATP6V1E1 and ATP6V1C1 and ATP6V1G2) or (ATP6V1H and ATP6V1D and ATP6V1A and ATP6V1F and ATP6V1B2 and ATP6V1G3 and ATP6V1C1 and ATP6V1E2) or (ATP6V1H and ATP6V1D and ATP6V1A and ATP6V1F and ATP6V1E1 and ATP6V1B2 and ATP6V1G3 and ATP6V1C1) or (ATP6V1H and ATP6V1D and ATP6V1A and ATP6V1B1 and ATP6V1F and ATP6V1C1 and ATP6V1G2 and ATP6V1E2) or (ATP6V1H and ATP6V1D and ATP6V1A and ATP6V1B1 and ATP6V1F and ATP6V1G3 and ATP6V1C1 and ATP6V1E2) or (ATP6V1H and ATP6V1D and ATP6V1A and ATP6V1F and ATP6V1E1 and ATP6V1C2 and ATP6V1B2 and ATP6V1G3) or (ATP6V1H and ATP6V1D and ATP6V1A and ATP6V1F and ATP6V1E1 and ATP6V1C2 and ATP6V1B2 and ATP6V1G2) or (ATP6V1H and ATP6V1D and ATP6V1A and ATP6V1B1 and ATP6V1F and ATP6V1E1 and ATP6V1C2 and ATP6V1G3) or (ATP6V1H and ATP6V1D and ATP6V1A and ATP6V1B1 and ATP6V1F and ATP6V1C2 and ATP6V1G3 and ATP6V1E2) or (ATP6V1H and ATP6V1D and ATP6V1A and ATP6V1B1 and ATP6V1F and ATP6V1G1 and ATP6V1C2 and ATP6V1E2) or (ATP6V1H and ATP6V1D and ATP6V1A and ATP6V1B1 and ATP6V1F and ATP6V1E1 and ATP6V1G1 and ATP6V1C2) or (ATP6V1H and ATP6V1D and ATP6V1A and ATP6V1F and ATP6V1E1 and ATP6V1G1 and ATP6V1C2 and ATP6V1B2)). PMID 10224039, 12628346. Rhea 13066, 13065; MetaNetX MNXR96136.
- benzoate [extracellular] <=> benzoate [cytosol]. Benzoate Transport (Diffusion) (EC 3.5.1.6), no gene assigned. Rhea 32814, 32811; MetaNetX MNXR96370.
- benzoate [cytosol] => benzoate [endoplasmic reticulum]. Benzene Transporter, Endoplasmic Reticulum, no gene assigned. Rhea 32814, 32811; MetaNetX MNXR96370. Closed in the default model.
- benzoate [cytosol] => benzoate [mitochondria]. Intracellular Transport of Benzoate, no gene assigned. Rhea 32814, 32811. Closed in the default model.
- CDP-diacylglycerol-LD-PI pool [cytosol] => CDP-diacylglycerol-LD-PI pool [mitochondria]. Intracellular Transport (EC 1.1.1.197), no gene assigned. MetaNetX MNXR96550. Closed in the default model.
- (7Z,10Z,13Z,16Z,19Z)-docosapentaenoyl-CoA [cytosol] => (7Z,10Z,13Z,16Z,19Z)-docosapentaenoyl-CoA [peroxisome]. Fatty Acid Intracellular Transport, no gene assigned. MetaNetX MNXR96770. Closed in the default model.
- ceramide-1P pool [cytosol] <=> ceramide-1P pool [extracellular]. Crmp Hs Transport (EC 2.7.7.15), no gene assigned. PMID 15585321. MetaNetX MNXR96892.
- 4,8-dimethylnonanoylcarnitine [peroxisome] => 4,8-dimethylnonanoylcarnitine [mitochondria]. Carnitine Transport Peroxisome to Mitochondria, no gene assigned. PMID 12814641, 15464416. MetaNetX MNXR96433. Closed in the default model.
- glycochenodeoxycholate [peroxisome] <=> glycochenodeoxycholate [cytosol]. Bile Acid Intracellular Transport (EC 1.14.19.1), no gene assigned. MetaNetX MNXR97264.
- glycochenodeoxycholate [cytosol] + lepidimoide [cytosol] => glycochenodeoxycholate [extracellular] + lepidimoide [extracellular]. MAR01859, no gene assigned. MetaNetX MNXR105430. Closed in the default model.
- glycochenodeoxycholate [extracellular] <=> glycochenodeoxycholate [cytosol]. Bile Acid Intracellular Transport (EC 1.14.19.1), no gene assigned. MetaNetX MNXR97264.
- dihydrofolate [cytosol] => dihydrofolate [mitochondria]. Dihydrofolate Reversible Mitochondrial Transport (EC 2.8.2.2), no gene assigned. PMID 11375437. MetaNetX MNXR97404. Closed in the default model.
- farnesyl-PP [peroxisome] => farnesyl-PP [cytosol]. Lipid, Flip-Flop Intracellular Transport (EC 6.3.2.17), no gene assigned. PMID 12840657. MetaNetX MNXR99646. Closed in the default model.
- farnesyl-PP [cytosol] <=> farnesyl-PP [endoplasmic reticulum]. Transport of Farnesyl Diphosphate into the Endoplasmic Reticulum, no gene assigned. MetaNetX MNXR99646.
- farnesyl-PP [peroxisome] <=> farnesyl-PP [endoplasmic reticulum]. Lipid, Flip-Flop Intracellular Transport (EC 6.3.2.17), no gene assigned. PMID 12121718, 12840657, 14713247. MetaNetX MNXR99646.
- Ley Glycolipid [extracellular] => Ley Glycolipid [cytosol]. Blood Group Intracellular Transport, no gene assigned. MetaNetX MNXR99686. Closed in the default model.
- Ley Glycolipid [Golgi apparatus] => Ley Glycolipid [cytosol]. Blood Group Intracellular Transport, no gene assigned. MetaNetX MNXR99686. Closed in the default model.
- Leb Glycolipid [extracellular] => Leb Glycolipid [cytosol]. Blood Group Intracellular Transport, no gene assigned. MetaNetX MNXR99694. Closed in the default model.
- Leb Glycolipid [Golgi apparatus] => Leb Glycolipid [cytosol]. Blood Group Intracellular Transport (EC 3.2.1.51), no gene assigned. MetaNetX MNXR99694. Closed in the default model.
- Galactosyl Glucosyl Ceramide [cytosol] <=> Galactosyl Glucosyl Ceramide [Golgi apparatus]. Transport of Galactosyl Glucosyl Ceramide (EC 3.2.1.23), no gene assigned. MetaNetX MNXR99974.
- Galactosyl Glucosyl Ceramide [cytosol] <=> Galactosyl Glucosyl Ceramide [lysosome]. Transport of Galactosyl Glucosyl Ceramide (EC 3.2.1.23), no gene assigned. MetaNetX MNXR99974.
- glycocholate [peroxisome] => glycocholate [cytosol]. Bile Acid Intracellular Transport, no gene assigned. MetaNetX MNXR100073. Closed in the default model.
- glycocholate [cytosol] + lepidimoide [cytosol] => glycocholate [extracellular] + lepidimoide [extracellular]. MAR01852, encoded by SLC10A1. PMID 15975683. MetaNetX MNXR105413. Closed in the default model.
- glycocholate [extracellular] + HCO3- [cytosol] => glycocholate [cytosol] + HCO3- [extracellular]. MAR08879, encoded by SLCO1A2 or SLCO1B3 or SLCO1B1. MetaNetX MNXR100072. Closed in the default model.
- glycocholate [extracellular] <=> glycocholate [cytosol]. Bile Acid Intracellular Transport (EC 2.4.1.88), no gene assigned. MetaNetX MNXR100073.
- GDP [cytosol] => GDP [Golgi apparatus]. Transport of Guanosine-5'-Diphosphate (EC 2.1.2.10), no gene assigned. MetaNetX MNXR100096. Closed in the default model.
- (S)-Glycerate [cytosol] => (S)-Glycerate [extracellular]. Secretion of L-Glycerate (EC 1.2.3.5), no gene assigned. PMID 9604805. MetaNetX MNXR100342.
- (2E)-hexadecenoyl-CoA [cytosol] <=> (2E)-hexadecenoyl-CoA [peroxisome]. Transport of Trans-Hexadec-2-Enoyl Coenzyme A, no gene assigned. MetaNetX MNXR100584.
- ATP [cytosol] + H2O [cytosol] + K+ [extracellular] => ADP [cytosol] + H+ [extracellular] + K+ [cytosol] + Pi [cytosol]. H+/K+ Gastric/Non-Gastric P-ATPase And ABC ATPase (EC 3.6.3.10), encoded by ATP4A and ATP4B. PMID 2160952, 7900835. MetaNetX MNXR100657. Closed in the default model.
- HMG-CoA [cytosol] <=> HMG-CoA [peroxisome]. Hydroxymethylglutaryl Coenzyme A Reversible Peroxisomal Transport, no gene assigned. PMID 14713247. MetaNetX MNXR100661.
- H+ [cytosol] <=> H+ [endoplasmic reticulum]. H Transporter, Endoplasmic Reticulum, no gene assigned. Rhea 34982, 34979; MetaNetX MNXR100765.
- H+ [cytosol] <=> H+ [peroxisome]. H Transporter, Peroxisome, no gene assigned. Rhea 34982, 34979; MetaNetX MNXR100765.
- lactose [Golgi apparatus] => lactose [extracellular]. Lactose Transport from Golgi to Extracellular (Via Vesicle) (EC 1.14.13.9), no gene assigned. MetaNetX MNXR101027.
- ATP [cytosol] + H2O [cytosol] + lipoic acid [extracellular] + Na+ [extracellular] => ADP [cytosol] + H+ [cytosol] + lipoic acid [cytosol] + Na+ [cytosol] + Pi [cytosol]. Transport of Lipoate  via Sodium Symport, encoded by SLC5A6. PMID 10329687, 10334869, 12646417, 15561972, 9516450. MetaNetX MNXR101093. Closed in the default model.
- 2-lysolecithin pool [extracellular] <=> 2-lysolecithin pool [cytosol]. Lysophosphatidylcholine Transport, no gene assigned. PMID 9430701. MetaNetX MNXR101130.
- 1-acylglycerol-3P pool [extracellular] <=> 1-acylglycerol-3P pool [cytosol]. Monoacylglycerol 2 Transport (EC 1.2.1.5), no gene assigned. PMID 10344773. MetaNetX MNXR101333.
- Na+ [extracellular] => Na+ [cytosol]. Sodium Transport (Uniport), encoded by SLC5A1 or SLC5A5 or SLC5A3. PMID 10893432, 11024018, 11034615, 12679487, 12748858, 1372904, 15546855, 2490366, 7537337, 7789985, 8063771, 8559252, 8806637, 9341168. MetaNetX MNXR101804. Closed in the default model.
- Na+ [cytosol] + NH4+ [extracellular] => Na+ [extracellular] + NH4+ [cytosol]. Sodium/Ammonium Proton Antiporter, encoded by SLC9A3 or SLC9A1 or SLC9A2. PMID 10444453, 12845533, 2536298, 2581505, 7631746, 8199403, 8595899. MetaNetX MNXR101916. Closed in the default model.
- H+ [extracellular] + NH4+ [cytosol] => H+ [cytosol] + NH4+ [extracellular]. Transport of Ammonium ion via Proton Antiport (EC 2.7.4.6), encoded by RHAG or RHBG. PMID 10444453, 11024028, 12920597, 1417776, 14966114, 15284342, 8595899. MetaNetX MNXR101951. Closed in the default model.
- octanoyl-CoA [cytosol] <=> octanoyl-CoA [peroxisome]. Fatty Acid Intracellular Transport, no gene assigned. MetaNetX MNXR102138.
- oxalate [peroxisome] => oxalate [cytosol]. Oxalate Transport Out of Peroxisome (EC 4.1.1.23), no gene assigned. PMID 15240345. MetaNetX MNXR102238. Closed in the default model.
- phosphatidate-LD-TAG pool [cytosol] <=> phosphatidate-LD-TAG pool [nucleus]. Phosphatidate Transport, Nuclear, no gene assigned. MetaNetX MNXR102388.
- ATP [cytosol] + H2O [cytosol] + PC-LD pool [mitochondria] => ADP [cytosol] + H+ [cytosol] + PC-LD pool [cytosol] + Pi [cytosol]. Phosphatidylcholine Flippase (EC 3.6.3.1), encoded by ATP10A. PMID 10856717, 11353404. MetaNetX MNXR102401.
- ATP [cytosol] + H2O [cytosol] + PC-LD pool [cytosol] => ADP [cytosol] + H+ [cytosol] + PC-LD pool [extracellular] + Pi [cytosol]. MAR00476, encoded by ABCB4 or ABCA1. PMID 16858612. MetaNetX MNXR102419. Closed in the default model.
- PC-LD pool [cytosol] <=> PC-LD pool [Golgi apparatus]. MAR00734, no gene assigned.
- PC-LD pool [cytosol] => PC-LD pool [extracellular]. Transport of Phosphatidylcholine, no gene assigned. MetaNetX MNXR102406.
- PC-LD pool [cytosol] => PC-LD pool [nucleus]. Phosphatidylcholine Scramblase, no gene assigned. Closed in the default model.
- Phytanate [extracellular] <=> Phytanate [cytosol]. Fatty Acid Transport via Diffusion (EC 1.14.99.1), no gene assigned. MetaNetX MNXR102660.
- Pi [endoplasmic reticulum] <=> Pi [cytosol]. Phosphate Transport, Endoplasmic Reticulum, encoded by SLC37A4. PMID 11879177. Rhea 32826, 32823; MetaNetX MNXR102871.
- Pi [cytosol] <=> Pi [peroxisome]. Phosphate Transporter, Peroxisome (EC 2.4.1.198), no gene assigned. Rhea 32826, 32823; MetaNetX MNXR102871.
- 2(S)-pristanal [peroxisome] <=> 2(S)-pristanal [cytosol]. Transport of Pristanal, Peroxisomal, no gene assigned. MetaNetX MNXR103182.
- pristanic acid [peroxisome] <=> pristanic acid [cytosol]. Transport of Pristanic Acid, Peroxisomal (EC 1.13.11.27), no gene assigned. MetaNetX MNXR103185.
- ATP [cytosol] + H2O [cytosol] + pristanic acid [cytosol] => ADP [cytosol] + H+ [cytosol] + Pi [cytosol] + pristanic acid [extracellular]. Transport (ATP-Dependent) into Extracellular Space, no gene assigned. PMID 9831619, 5555776, 23104810.
- retinyl-ester [cytosol] => retinyl-ester [extracellular]. Fatty Acid Retinol Efflux, no gene assigned. PMID 1503811. MetaNetX MNXR103996.
- Fatty Acid 9-Cis-Retinol [cytosol] => Fatty Acid 9-Cis-Retinol [extracellular]. Fatty Acid Retinol Efflux (9-Cis), no gene assigned. PMID 1503811. MetaNetX MNXR103997. Closed in the default model.
- Protein-Linked Serine Or Threonine Residue (O-Glycosylation Site) [Golgi apparatus] <=> Protein-Linked Serine Or Threonine Residue (O-Glycosylation Site) [lysosome]. Ser/Thr Transport (from Golgi to Lysosome), no gene assigned. PMID 10811962, 11161786. MetaNetX MNXR104656.
- taurocholate [peroxisome] => taurocholate [cytosol]. Bile Acid Intracellular Transport (EC 3.2.1.26), no gene assigned. MetaNetX MNXR104745. Closed in the default model.
- taurochenodeoxycholate [peroxisome] => taurochenodeoxycholate [cytosol]. Bile Acid Intracellular Transport, no gene assigned. MetaNetX MNXR104750. Closed in the default model.
- 2 H2O [mitochondria] + thiamin-PP [cytosol] => 2 H2O [cytosol] + thiamin-PP [mitochondria]. Thiamine Diphosphate Transport in via Anion Antiport, Mitochondria, no gene assigned. PMID 12014993. MetaNetX MNXR104824.
- 3 H2O [extracellular] + thiamin-PPP [cytosol] => 3 H2O [cytosol] + thiamin-PPP [extracellular]. Thiamine Triphosphate Transport in via Anion Antiport, encoded by SLC19A1. PMID 10542220, 14770311. MetaNetX MNXR104826.
- (5Z,8Z,11Z,14Z,17Z)-eicosapentaenoyl-CoA [cytosol] <=> (5Z,8Z,11Z,14Z,17Z)-eicosapentaenoyl-CoA [peroxisome]. Fatty Acid Intracellular Transport, no gene assigned. MetaNetX MNXR104902.
- 26-hydroxycholesterol [endoplasmic reticulum] => 26-hydroxycholesterol [mitochondria]. 27 Hydroxy Cholesterol Transport, no gene assigned. MetaNetX MNXR105232. Closed in the default model.
- 26-hydroxycholesterol [mitochondria] => 26-hydroxycholesterol [cytosol]. Transport of 26-Hydroxycholesterol, Intracellular, no gene assigned. Closed in the default model.
- 26-hydroxycholesterol [cytosol] => 26-hydroxycholesterol [extracellular]. Transport of 26-Hydroxycholesterol, Extracellular Space, within Lipoproteins, no gene assigned. PMID 10998465.
- cholest-5-ene-3beta,7alpha,24(S)-triol [endoplasmic reticulum] => cholest-5-ene-3beta,7alpha,24(S)-triol [cytosol]. 24 Trihydroxy Cholesterol Transport (EC 6.2.1.7), no gene assigned. MetaNetX MNXR105239. Closed in the default model.
- cholest-5-ene-3beta,7alpha,24(S)-triol [cytosol] <=> cholest-5-ene-3beta,7alpha,24(S)-triol [extracellular]. 24 Trihydroxy Cholesterol Transport (EC 6.2.1.7), no gene assigned. MetaNetX MNXR105239.
- cholest-5-ene-3beta,7alpha,25-triol [endoplasmic reticulum] => cholest-5-ene-3beta,7alpha,25-triol [cytosol]. 25 Trihydroxy Cholesterol Transport (EC 6.2.1.7), no gene assigned. MetaNetX MNXR105240. Closed in the default model.
- cholest-5-ene-3beta,7alpha,25-triol [cytosol] => cholest-5-ene-3beta,7alpha,25-triol [extracellular]. 25 Trihydroxy Cholesterol Transport (EC 6.2.1.7), no gene assigned. MetaNetX MNXR105240. Closed in the default model.
- cholest-5-ene-3beta,7alpha,27-triol [endoplasmic reticulum] => cholest-5-ene-3beta,7alpha,27-triol [cytosol]. 27 Trihydroxy Cholesterol Transport, no gene assigned. MetaNetX MNXR105241. Closed in the default model.
- cholest-5-ene-3beta,7alpha,27-triol [cytosol] => cholest-5-ene-3beta,7alpha,27-triol [extracellular]. 27 Trihydroxy Cholesterol Transport, no gene assigned. MetaNetX MNXR105241. Closed in the default model.
- arachidonate [lysosome] => arachidonate [endoplasmic reticulum]. Transport Reaction, no gene assigned. PMID 11023036, 12739169, 12856180, 12883891, 1554704, 18021224, 4553030, 793184, 8725559, 8781017. MetaNetX MNXR95918.
- palmitate [lysosome] => palmitate [endoplasmic reticulum]. Transport Reaction, no gene assigned. PMID 11023036, 12739169, 12856180, 12883891, 1554704, 18021224, 4553030, 793184, 8725559, 8781017. Closed in the default model.
- stearidonic acid [lysosome] => stearidonic acid [endoplasmic reticulum]. Solute Carrier Family 27 (Fatty Acid Transporter), Member 5 Tcdb:4.C.1.1.5 Tcdb:4.C.1.1.8, encoded by SLC27A5. PMID 11023036, 12739169, 12856180, 12883891, 1554704, 18021224, 4553030, 793184, 8725559, 8781017. MetaNetX MNXR104604.
- linoleate [lysosome] => linoleate [endoplasmic reticulum]. Vesicular Transport, no gene assigned. PMID 11023036, 12739169, 12856180, 12883891, 1554704, 18021224, 4553030, 793184, 8725559, 8781017. MetaNetX MNXR101107.
- choloyl-CoA [endoplasmic reticulum] <=> choloyl-CoA [cytosol]. Postulated Transport Reaction, no gene assigned. PMID 10884298, 6469982. MetaNetX MNXR105412.
- choloyl-CoA [cytosol] <=> choloyl-CoA [peroxisome]. MAR01656, no gene assigned. PMID 10884298, 6469982. MetaNetX MNXR105412.
- choloyl-CoA [cytosol] + H+ [inner mitochondria] => choloyl-CoA [mitochondria] + H+ [mitochondria]. MAR07758, encoded by DBI.
- 25(R)DHCA-CoA [endoplasmic reticulum] + ATP [endoplasmic reticulum] + H2O [endoplasmic reticulum] => 25(R)DHCA-CoA [peroxisome] + ADP [endoplasmic reticulum] + H+ [endoplasmic reticulum] + Pi [endoplasmic reticulum]. Postulated Transport Reaction, no gene assigned. PMID 12543708, 17034878. MetaNetX MNXR105423.
- ATP [peroxisome] + H2O [peroxisome] + taurocholate [peroxisome] => ADP [peroxisome] + H+ [peroxisome] + Pi [peroxisome] + taurocholate [extracellular]. Vesicular Transport, no gene assigned. PMID 12663868, 14716480, 15209530, 15297262, 1599411, 17416343, 9068608. Rhea 50053, 50052; MetaNetX MNXR104744.
- ATP [peroxisome] + H2O [peroxisome] + taurochenodeoxycholate [peroxisome] => ADP [peroxisome] + H+ [peroxisome] + Pi [peroxisome] + taurochenodeoxycholate [extracellular]. Vesicular Transport, no gene assigned. PMID 15297262, 17416343. Rhea 50065, 50064; MetaNetX MNXR105431. Closed in the default model.
- gamma-linolenate [lysosome] => gamma-linolenate [endoplasmic reticulum]. Vesicular Transport (EC 3.1.1.13), no gene assigned. PMID 11023036, 12739169, 12856180, 12883891, 1554704, 18021224, 4553030, 793184, 8725559, 8781017. MetaNetX MNXR101114. Closed in the default model.